A KEGG organism pathway
Organism: Burkholderia thailandensis 2002721723 (Prokaryotes > Bacteria > Betaproteobacteria > Burkholderia)
Genes are placed on KEGG's reference pathway by orthology. The organism may not use every step.

Reaction sequence 1:
1) Pimeloyl-[acyl-carrier protein] => 8-Amino-7-oxononanoate. Pimeloyl-[acyl-carrier protein] + L-Alanine <=> 8-Amino-7-oxononanoate + Acyl-carrier protein + CO2 (R10124, EC 2.3.1.47). Catalysed by 8-amino-7-oxononanoate synthase: bioF (BTQ_361), BTQ_2591.
2) New starting compound: Pimeloyl-CoA => 8-Amino-7-oxononanoate. Pimeloyl-CoA + L-Alanine <=> 8-Amino-7-oxononanoate + CoA + CO2 (R03210, EC 2.3.1.47). Catalysed by 8-amino-7-oxononanoate synthase: bioF, BTQ_2591.
3) 8-Amino-7-oxononanoate => 7,8-Diaminononanoate. S-Adenosyl-L-methionine + 8-Amino-7-oxononanoate <=> S-Adenosyl-4-methylthio-2-oxobutanoate + 7,8-Diaminononanoate (R03231, EC 2.6.1.62). Catalysed by adenosylmethionine---8-amino-7-oxononanoate aminotransferase: bioA (BTQ_362).
4) 7,8-Diaminononanoate => Dethiobiotin. ATP + 7,8-Diaminononanoate + CO2 <=> ADP + Orthophosphate + Dethiobiotin (R03182, EC 6.3.3.3). Catalysed by dethiobiotin synthetase: bioD (BTQ_360).
5) Dethiobiotin => Biotin. Dethiobiotin + Sulfur donor + 2 S-Adenosyl-L-methionine + 2 e- + 2 H+ <=> Biotin + 2 L-Methionine + 2 5'-Deoxyadenosine (R01078, EC 2.8.1.6). Catalysed by biotin synthase: bioB (BTQ_359).

Reaction sequence 2 (genes listed for only part of it):
1) Malonyl-[acyl-carrier protein] => Malonyl-[acp] methyl ester. S-Adenosyl-L-methionine + Malonyl-[acyl-carrier protein] <=> S-Adenosyl-L-homocysteine + Malonyl-[acp] methyl ester (R09543, EC 2.1.1.197). Catalysed by malonyl-CoA O-methyltransferase: BTQ_445.
2) Malonyl-[acp] methyl ester => 3-Ketoglutaryl-[acp] methyl ester. Malonyl-[acp] methyl ester + Malonyl-[acyl-carrier protein] <=> 3-Ketoglutaryl-[acp] methyl ester + CO2 + Acyl-carrier protein (R10115, EC 2.3.1.179). Catalysed by 3-oxoacyl-[acyl-carrier-protein] synthase II: fabF (BTQ_2200).
3) 3-Ketoglutaryl-[acp] methyl ester => 3-Hydroxyglutaryl-[acp] methyl ester. 3-Ketoglutaryl-[acp] methyl ester + NADPH + H+ <=> 3-Hydroxyglutaryl-[acp] methyl ester + NADP+ (R10116, EC 1.1.1.100). Catalysed by 3-oxoacyl-[acyl-carrier protein] reductase: BTQ_4825, BTQ_1039, BTQ_3613, fabG (BTQ_2202), BTQ_4438, BTQ_893.
4) 3-Hydroxyglutaryl-[acp] methyl ester => Enoylglutaryl-[acp] methyl ester. 3-Hydroxyglutaryl-[acp] methyl ester <=> Enoylglutaryl-[acp] methyl ester + H2O (R10117, EC 4.2.1.59). Catalysed by 3-hydroxyacyl-[acyl-carrier-protein] dehydratase: fabZ (BTQ_1872).
5) Enoylglutaryl-[acp] methyl ester => Glutaryl-[acp] methyl ester. Enoylglutaryl-[acp] methyl ester + NADPH + H+ <=> Glutaryl-[acp] methyl ester + NADP+ (R10118, EC 1.3.1.10). Catalysed by enoyl-[acyl-carrier protein] reductase I: fabI (BTQ_4985), fabI (BTQ_1933).
6) Glutaryl-[acp] methyl ester => 3-Ketopimeloyl-[acp] methyl ester. Glutaryl-[acp] methyl ester + Malonyl-[acyl-carrier protein] <=> 3-Ketopimeloyl-[acp] methyl ester + CO2 + Acyl-carrier protein (R10119, EC 2.3.1.179). Catalysed by 3-oxoacyl-[acyl-carrier-protein] synthase II: fabF.
7) 3-Ketopimeloyl-[acp] methyl ester => 3-Hydroxypimeloyl-[acp] methyl ester. 3-Ketopimeloyl-[acp] methyl ester + NADPH + H+ <=> 3-Hydroxypimeloyl-[acp] methyl ester + NADP+ (R10120, EC 1.1.1.100). Catalysed by 3-oxoacyl-[acyl-carrier protein] reductase: BTQ_4825, BTQ_1039, BTQ_3613, fabG, BTQ_4438, BTQ_893.
8) 3-Hydroxypimeloyl-[acp] methyl ester => Enoylpimeloyl-[acp] methyl ester. 3-Hydroxypimeloyl-[acp] methyl ester <=> Enoylpimeloyl-[acp] methyl ester + H2O (R10121, EC 4.2.1.59). Catalysed by 3-hydroxyacyl-[acyl-carrier-protein] dehydratase: fabZ.
9) Enoylpimeloyl-[acp] methyl ester => Pimeloyl-[acyl-carrier protein] methyl ester. Enoylpimeloyl-[acp] methyl ester + NADPH + H+ <=> Pimeloyl-[acyl-carrier protein] methyl ester + NADP+ (R10122, EC 1.3.1.10). Catalysed by enoyl-[acyl-carrier protein] reductase I: fabI.
10) Pimeloyl-[acyl-carrier protein] methyl ester => Pimeloyl-[acyl-carrier protein]. Reaction R09725. No gene is listed for this step.

Further reactions:
* 8-Amino-7-(carboxyamino)nonanoate => Dethiobiotin. 8-Amino-7-(carboxyamino)nonanoate + ATP <=> Dethiobiotin + ADP + Orthophosphate (R12934, EC 6.3.3.3). Catalysed by dethiobiotin synthetase: bioD.
* Biotin => Biotinyl-5'-AMP. ATP + Biotin <=> Diphosphate + Biotinyl-5'-AMP (R01074, EC 6.3.4.15). Catalysed by BirA family transcriptional regulator, biotin operon repressor / biotin---[acetyl-CoA-carboxylase] ligase: BTQ_392.
* Biotinyl-5'-AMP => Holo-[carboxylase]. Biotinyl-5'-AMP + Apo-[carboxylase] <=> AMP + Holo-[carboxylase] (R05145, EC 6.3.4.15). Catalysed by BirA family transcriptional regulator, biotin operon repressor / biotin---[acetyl-CoA-carboxylase] ligase: BTQ_392.

This pathway is Biotin metabolism - Burkholderia thailandensis 2002721723.
KEGG pathway btq00780
Class: Metabolism > Metabolism of cofactors and vitamins

Biotin (vitamin H or vitamin B7) is the essential cofactor of biotin-dependent carboxylases, such as pyruvate carboxylase and acetyl-CoA carboxylase. Mammals cannot synthesize biotin, while in bacteria, fungi, and plants it is synthesized from pimelate thioester through different pathways. In E. coli and many organisms, pimelate thioester is derived from malonyl-ACP. The pathway starts with the methylation to malonyl-ACP methyl ester, followed by the fatty acid chain elongation cycle to form pimeloyl-ACP methyl ester, which is then demethylated to form pimeloyl-ACP. Pimeloyl-ACP is converted to biotin through the final four steps in the biotin bicyclic ring assembly, which are conserved among biotin-producing organisms. In B. subtilis, biotin is derived from pimeloyl-ACP formed by oxidative cleavage of long-chain acyl-ACPs. Some bacteria synthesize biotin from pimeloyl-CoA derived from pimelate. Biotin is covalently attached to biotin-dependent carboxylase by biotin protein ligase, also known as holocarboxylase synthase in mammals, to form an active holocarboxylase. After degradation of the biotinylated carboxylase into biocytin, it is further degraded by biotinidase to release free biotin, which is recycled in holocarboxylase synthesis. Biotin is catabolized by beta-oxidation of the valeric acid side chain or oxidation of sulfur in the heterocyclic ring.

Modules complete in this genome:
* Biotin biosynthesis, pimeloyl-ACP/CoA => biotin (M00123)
